One subsystem of KBase model GCF_000802245.2, a genome-scale metabolic model of Streptomyces pluripotens: 29 reactions and 56 genes.
The model file names no subsystems; reactions are grouped by the subsystem or pathway that their identifiers have in BiGG, VMH, KEGG or MetaCyc, so a group may be only a fragment of its pathway.

reaction | equation | compartment | EC | gene rule | PMID
biotin-carboxyl-carrier-protein:carbon-dioxide ligase (ADP-forming) | ATP + H2CO3 + Holo-[carboxylase] ⇌ ADP + Phosphate + H+ + Carboxybiotin-carboxyl-carrier protein | cytosol | 6.3.4.14 | LK06_RS20835 | -
Dodecanoyl-[acyl-carrier protein]:malonyl-CoA C-acyltransferase(decarboxylating, oxoacyl- and enoyl-reducing) | NADH + 2 H+ + (2E)-Dodecenoyl-[acp] → NAD + Dodecanoyl-ACP | cytosol | 1.3.1.9, 2.3.1.86 | LK06_RS05980 | -
dodecanoyl-[acyl-carrier-protein]:malonyl-[acyl-carrier-protein] C-acyltransferase (decarboxylating) | Dodecanoyl-ACP + Malonyl-acyl-carrierprotein- → CO2 + 3-oxotetradecanoyl-acp + ACP | cytosol | 2.3.1.179, 2.3.1.180, 2.3.1.41 | LK06_RS28240 and LK06_RS08855 and LK06_RS12845 and LK06_RS31780 and LK06_RS31765 and LK06_RS08865 and LK06_RS02760 | -
(3R)-3-Hydroxytetradecanoyl-[acyl-carrier-protein]:NADP+ oxidoreductase | NADP + HMA ⇌ NADPH + 3-oxotetradecanoyl-acp | cytosol | 1.1.1.100, 2.3.1.85, 2.3.1.86 | LK06_RS13365 and LK06_RS25015 and LK06_RS02750 and LK06_RS14870 and LK06_RS26350 and LK06_RS12820 and LK06_RS03145 and LK06_RS27700 and LK06_RS06140 and LK06_RS18975 and LK06_RS31480 | -
[Acyl-carrier-protein] acetyltransferase | CoA + H+ + hexadecanoyl-acp ⇌ Palmitoyl-CoA + ACP | cytosol | - | LK06_RS25675 and LK06_RS02495 and LK06_RS29415 and LK06_RS08850 and LK06_RS12785 and LK06_RS29425 and LK06_RS29410 and LK06_RS31525 and LK06_RS29420 and LK06_RS00935 | -
Malonyl-CoA:[acyl-carrier-protein] S-malonyltransferase | H+ + Malonyl-CoA + ACP ⇌ CoA + Malonyl-acyl-carrierprotein- | cytosol | 2.3.1.39, 2.3.1.85, 2.3.1.86 | LK06_RS25675 and LK06_RS02495 and LK06_RS29415 and LK06_RS08850 and LK06_RS29425 and LK06_RS12785 and LK06_RS29410 and LK06_RS31525 and LK06_RS29420 and LK06_RS00935 | -
butyryl-[acyl-carrier protein]:malonyl-[acyl-carrier-protein] C-acyltransferase (decarboxylating) | Butyryl-ACP + Malonyl-acyl-carrierprotein- → CO2 + 3-Oxohexanoyl-[acp] + ACP | cytosol | 2.3.1.179, 2.3.1.180, 2.3.1.41 | LK06_RS28240 and LK06_RS08855 and LK06_RS12845 and LK06_RS31780 and LK06_RS31765 and LK06_RS08865 and LK06_RS02760 | -
(3R)-3-Hydroxyhexanoyl-[acyl-carrier-protein]:NADP+ oxidoreductase | NADP + D-3-Hydroxyhexanoyl-[acp] ⇌ NADPH + 3-Oxohexanoyl-[acp] | cytosol | 1.1.1.100, 2.3.1.85, 2.3.1.86 | LK06_RS25015 and LK06_RS13365 and LK06_RS02750 and LK06_RS14870 and LK06_RS26350 and LK06_RS12820 and LK06_RS03145 and LK06_RS27700 and LK06_RS06140 and LK06_RS18975 and LK06_RS31480 | -
acetyl-CoA:[acyl-carrier-protein] S-acetyltransferase | Acetyl-CoA + ACP ⇌ CoA + Acetyl-ACP | cytosol | 2.3.1.179, 2.3.1.180, 2.3.1.38 | LK06_RS28240 and LK06_RS08855 and LK06_RS12845 and LK06_RS31780 and LK06_RS31765 and LK06_RS08865 and LK06_RS02760 | -
Acyl-[acyl-carrier-protein]:malonyl-[acyl-carrier-protein] C-acyltransferase (decarboxylating) | Malonyl-acyl-carrierprotein- + Acetyl-ACP → CO2 + Acetoacetyl-ACP + ACP | cytosol | 2.3.1.179, 2.3.1.180, 2.3.1.41 | LK06_RS28240 and LK06_RS08855 and LK06_RS12845 and LK06_RS31780 and LK06_RS31765 and LK06_RS08865 and LK06_RS02760 | -
(3R)-3-Hydroxybutanoyl-[acyl-carrier protein]:NADP+ oxidoreductase | NADP + (R)-3-Hydroxybutanoyl-[acyl-carrier protein] ⇌ NADPH + Acetoacetyl-ACP | cytosol | 1.1.1.100, 2.3.1.85, 2.3.1.86 | LK06_RS25015 and LK06_RS13365 and LK06_RS02750 and LK06_RS14870 and LK06_RS26350 and LK06_RS12820 and LK06_RS03145 and LK06_RS27700 and LK06_RS06140 and LK06_RS18975 and LK06_RS31480 | -
fatty-acyl-ACP synthase (n-C14:0ACP), mitochondrial | H2O + 2 NADP + CO2 + Myristoyl-ACP + ACP → 2 NADPH + 2 H+ + Dodecanoyl-ACP + Malonyl-acyl-carrierprotein- | cytosol | - | - | -
hexanoyl-[acyl-carrier protein]:malonyl-[acyl-carrier-protein] C-acyltransferase (decarboxylating) | H+ + Hexanoyl-ACP + Malonyl-acyl-carrierprotein- → CO2 + 3-oxooctanoyl-acp + ACP | cytosol | 2.3.1.179, 2.3.1.180, 2.3.1.41 | LK06_RS28240 and LK06_RS08855 and LK06_RS12845 and LK06_RS31780 and LK06_RS08865 and LK06_RS31765 and LK06_RS02760 | -
(3R)-3-Hydroxyoctanoyl-[acyl-carrier-protein]:NADP+ oxidoreductase | NADP + (R)-3-Hydroxyoctanoyl-[acyl-carrier protein] ⇌ NADPH + H+ + 3-oxooctanoyl-acp | cytosol | 1.1.1.100, 2.3.1.85, 2.3.1.86 | LK06_RS13365 and LK06_RS25015 and LK06_RS02750 and LK06_RS14870 and LK06_RS26350 and LK06_RS12820 and LK06_RS03145 and LK06_RS27700 and LK06_RS06140 and LK06_RS18975 and LK06_RS31480 | -
Decanoyl-[acyl-carrier protein]:malonyl-[acyl-carrier-protein] C-acyltransferase (decarboxylating) | Decanoyl-ACP + Malonyl-acyl-carrierprotein- → CO2 + 3-oxododecanoyl-acp + ACP | cytosol | 2.3.1.179, 2.3.1.180, 2.3.1.41 | LK06_RS28240 and LK06_RS08855 and LK06_RS12845 and LK06_RS31780 and LK06_RS31765 and LK06_RS08865 and LK06_RS02760 | -
(3R)-3-Hydroxydodecanoyl-[acyl-carrier-protein]:NADP+ oxidoreductase | NADP + D-3-Hydroxydodecanoyl-[acp] ⇌ NADPH + 3-oxododecanoyl-acp | cytosol | 1.1.1.100, 2.3.1.85, 2.3.1.86 | LK06_RS25015 and LK06_RS13365 and LK06_RS02750 and LK06_RS14870 and LK06_RS26350 and LK06_RS12820 and LK06_RS03145 and LK06_RS27700 and LK06_RS06140 and LK06_RS18975 and LK06_RS31480 | -
Tetradecanoyl-[acyl-carrier protein]:malonyl-[acyl-carrier-protein] C-acyltransferase (decarboxylating) | Myristoyl-ACP + Malonyl-acyl-carrierprotein- → CO2 + 3-oxohexadecanoyl-acp + ACP | cytosol | 2.3.1.179, 2.3.1.180, 2.3.1.41 | LK06_RS28240 and LK06_RS08855 and LK06_RS12845 and LK06_RS31780 and LK06_RS31765 and LK06_RS08865 and LK06_RS02760 | -
(3R)-3-Hydroxypalmitoyl-[acyl-carrier-protein]:NADP+ oxidoreductase | NADP + R-3-hydroxypalmitoyl-acyl-carrierprotein- ⇌ NADPH + 3-oxohexadecanoyl-acp | cytosol | 1.1.1.100, 2.3.1.85, 2.3.1.86 | LK06_RS13365 and LK06_RS25015 and LK06_RS02750 and LK06_RS14870 and LK06_RS26350 and LK06_RS12820 and LK06_RS03145 and LK06_RS27700 and LK06_RS06140 and LK06_RS18975 and LK06_RS31480 | -
Octanoyl-[acyl-carrier protein]:malonyl-[acyl-carrier-protein] C-acyltransferase (decarboxylating) | Octanoyl-ACP + Malonyl-acyl-carrierprotein- → CO2 + 3-oxodecanoyl-acp + ACP | cytosol | 2.3.1.179, 2.3.1.180, 2.3.1.41 | LK06_RS28240 and LK06_RS08855 and LK06_RS12845 and LK06_RS31780 and LK06_RS31765 and LK06_RS08865 and LK06_RS02760 | -
(3R)-3-Hydroxydecanoyl-[acyl-carrier-protein]:NADP+ oxidoreductase | NADP + (R)-3-Hydroxydecanoyl-[acyl-carrier protein] ⇌ NADPH + H+ + 3-oxodecanoyl-acp | cytosol | 1.1.1.100, 2.3.1.85, 2.3.1.86 | LK06_RS25015 and LK06_RS13365 and LK06_RS02750 and LK06_RS14870 and LK06_RS26350 and LK06_RS12820 and LK06_RS03145 and LK06_RS27700 and LK06_RS06140 and LK06_RS18975 and LK06_RS31480 | -
Decanoyl-[acyl-carrier protein]:malonyl-CoA C-acyltransferase(decarboxylating, oxoacyl- and enoyl-reducing) | NADH + 2 H+ + (2E)-Decenoyl-[acp] → NAD + Decanoyl-ACP | cytosol | 1.3.1.9, 2.3.1.86 | LK06_RS05980 | -
Butyryl-[acyl-carrier protein]:malonyl-CoA C-acyltransferase(decarboxylating, oxoacyl- and enoyl-reducing) | NADH + 2 H+ + But-2-enoyl-[acyl-carrier protein] → NAD + Butyryl-ACP | cytosol | 1.3.1.9, 2.3.1.86 | LK06_RS05980 | -
rxn07579 | NADH + H+ + (2E)-Octadecenoyl-[acp] ⇌ NAD + Stearoyl-[acyl-carrier protein] | cytosol | 1.3.1.-, 1.3.1.9 | LK06_RS05980 | -
fatty-acid--CoA ligase (hexadecenoate), peroxisomal | ATP + CoA + hexadecenoate → PPi + AMP + Hexadecenoyl-CoA | cytosol | - | LK06_RS07550 and LK06_RS21070 and LK06_RS00090 and LK06_RS28215 and LK06_RS31775 and LK06_RS12855 and LK06_RS18780 and LK06_RS31750 and LK06_RS08950 and LK06_RS30560 and LK06_RS31515 and LK06_RS03275 and LK06_RS27195 and LK06_RS18955 and LK06_RS31905 and LK06_RS25665 and LK06_RS27345 and LK06_RS25655 and LK06_RS03290 and LK06_RS30950 and LK06_RS09525 and LK06_RS02690 and LK06_RS13030 and LK06_RS30555 and LK06_RS05295 and LK06_RS12790 | -
Octanoyl-[acyl-carrier protein]:malonyl-CoA C-acyltransferase(decarboxylating, oxoacyl- and enoyl-reducing) | NADH + H+ + (2E)-Octenoyl-[acp] → NAD + Octanoyl-ACP | cytosol | 1.3.1.9, 2.3.1.86 | LK06_RS05980 | -
Palmitate:CoA ligase (AMP-forming) | ATP + CoA + Palmitate → PPi + AMP + H+ + Palmitoyl-CoA | cytosol | 6.2.1.3 | LK06_RS07550 and LK06_RS21070 and LK06_RS28215 and LK06_RS00090 and LK06_RS31775 and LK06_RS12855 and LK06_RS18780 and LK06_RS31750 and LK06_RS08950 and LK06_RS30560 and LK06_RS31515 and LK06_RS03275 and LK06_RS27195 and LK06_RS18955 and LK06_RS31905 and LK06_RS25665 and LK06_RS27345 and LK06_RS25655 and LK06_RS03290 and LK06_RS30950 and LK06_RS09525 and LK06_RS02690 and LK06_RS13030 and LK06_RS30555 and LK06_RS05295 and LK06_RS12790 | -
Hexadecanoyl-[acyl-carrier protein]:malonyl-CoA C-acyltransferase(decarboxylating, oxoacyl- and enoyl-reducing) | NADH + H+ + (2E)-Hexadecenoyl-[acp] → NAD + hexadecanoyl-acp | cytosol | 1.3.1.9, 2.3.1.86 | LK06_RS05980 | -
Tetradecanoyl-[acyl-carrier protein]:malonyl-CoA C-acyltransferase(decarboxylating, oxoacyl- and enoyl-reducing) | NADH + 2 H+ + (2E)-Tetradecenoyl-[acp] → NAD + Myristoyl-ACP | cytosol | 1.3.1.9, 2.3.1.86 | LK06_RS05980 | -
Hexanoyl-[acyl-carrier protein]:malonyl-CoA C-acyltransferase(decarboxylating, oxoacyl- and enoyl-reducing) | NADH + H+ + (2E)-Hexenoyl-[acp] → NAD + Hexanoyl-ACP | cytosol | 1.3.1.9, 2.3.1.86 | LK06_RS05980 | -

Genes: LK06_RS28240, LK06_RS08855, LK06_RS12845, LK06_RS31780, LK06_RS31765, LK06_RS08865, LK06_RS02760, LK06_RS20835, LK06_RS05980, LK06_RS25675, LK06_RS02495, LK06_RS29415, LK06_RS08850, LK06_RS12785, LK06_RS29425, LK06_RS29410, LK06_RS31525, LK06_RS29420, LK06_RS00935, LK06_RS13365, LK06_RS25015, LK06_RS02750, LK06_RS14870, LK06_RS26350, LK06_RS12820, LK06_RS03145, LK06_RS27700, LK06_RS06140, LK06_RS18975, LK06_RS31480, LK06_RS07550, LK06_RS21070, LK06_RS00090, LK06_RS28215, LK06_RS31775, LK06_RS12855, LK06_RS18780, LK06_RS31750, LK06_RS08950, LK06_RS30560, LK06_RS31515, LK06_RS03275, LK06_RS27195, LK06_RS18955, LK06_RS31905, LK06_RS25665, LK06_RS27345, LK06_RS25655, LK06_RS03290, LK06_RS30950, LK06_RS09525, LK06_RS02690, LK06_RS13030, LK06_RS30555, LK06_RS05295, LK06_RS12790

Subsystem: Fatty acid biosynthesis